Glycerolipid metabolism in Acidilobus saccharovorans (strain DSM 16705 / VKM B-2471 / 345-15)
Subsystem of Path2Models BMID000000141245, a genome-scale metabolic model of Acidilobus saccharovorans (strain DSM 16705 / VKM B-2471 / 345-15). It holds 2 reactions and 3 genes.
The model assigns no subsystems; reactions are grouped by the KEGG pathway of their KEGG reaction, so a group may be only a fragment of its pathway. Arrows are two-way because the pipeline did not curate directions.

reaction | equation | compartment | EC | gene rule | PMID
MNXR2756_i: ATP:(R)-glycerate 3-phosphotransferase | H(+) + 3-phospho-D-glycerate + ADP <=> D-glycerate + ATP | intracellular | 2.7.1.31 | MetaCyc_GH9G_1053_MONOMER | -
MNXR2740_i: D-Glyceraldehyde:NAD+ oxidoreductase | H2O + D-glyceraldehyde + NAD(+) <=> 2 H(+) + NADH(2-) + D-glycerate | intracellular | 1.2.1.3 | MetaCyc_GH9G_765_MONOMER or MetaCyc_GH9G_804_MONOMER | -